cardiolipin biosynthesis III in an organism or community that the file does not name
Subsystem of bin_084 (David-Lee86/min-com-choc), a genome-scale metabolic model of an organism or community that the file does not name. It holds 3 reactions and 4 genes.

1. 3-phosphatidyl-1'-glycerol-3'-phosphate synthase (PHOSPHAGLYPSYN-RXN)
   a CDP-diacylglycerol + sn-glycerol 3-phosphate => CMP + a phosphatidylglycerophosphate + H+  (cytosol)
   Genes: bin_084_contig1_385495_386043_-

2. PGP phosphatase (PGPPHOSPHA-RXN)
   a phosphatidylglycerophosphate + H2O => a phosphatidylglycerol + phosphate  (cytosol)
   Genes: (bin_084_contig1_732156_732665_-) or (bin_084_contig3_550995_551330_-) or (bin_084_contig3_154965_155726_-)

3. RXN0-7012
   a phosphatidylethanolamine + a phosphatidylglycerol => a cardiolipin + ethanolamine  (cytosol)
   Genes: bin_084_contig1_385495_386043_-

Genes: bin_084_contig1_385495_386043_-, bin_084_contig1_732156_732665_-, bin_084_contig3_550995_551330_-, bin_084_contig3_154965_155726_-